One subsystem of KBase model GCF_000759475.1, a genome-scale metabolic model of Pantoea rwandensis: 9 reactions and 8 genes.
The model file names no subsystems; reactions are grouped by the subsystem or pathway that their identifiers have in BiGG, VMH, KEGG or MetaCyc, so a group may be only a fragment of its pathway.

1. maltose glucohydrolase, EC 3.2.1.20
   H2O + Maltose -> 2 D-Glucose  (cytosol)
   Genes: LH22_RS12795

2. Amylomaltase (maltotetraose), EC 2.4.1.25, 2.4.1.8, 3.2.1.20
   Maltose + Maltotetraose <-> D-Glucose + Maltopentaose  (cytosol)
   Genes: LH22_RS03680

3. Amylomaltase (maltopentaose), EC 2.4.1.25, 2.4.1.8, 3.2.1.20
   Maltose + Maltopentaose <-> D-Glucose + Maltohexaose  (cytosol)
   Genes: LH22_RS03680

4. alpha,alpha-Trehalose-6-phosphate phosphoglucohydrolase, EC 3.2.1.122, 3.2.1.93
   H2O + Trehalose 6-phosphate <-> D-Glucose + D-glucose-6-phosphate  (cytosol)
   Genes: LH22_RS02630

5. Amylomaltase (maltotriose), EC 2.4.1.25, 2.4.1.8, 3.2.1.20
   Maltose + Amylotriose <-> D-Glucose + Maltotetraose  (cytosol)
   Genes: LH22_RS03680

6. alpha,alpha-Trehalose glucohydrolase, EC 3.2.1.28
   H2O + TRHL <-> 2 D-Glucose  (cytosol)
   Genes: LH22_RS14045 or LH22_RS05850

7. ATP:alpha-D-glucose-1-phosphate adenylyltransferase, EC 2.7.7.27
   ATP + Glucose-1-phosphate <-> PPi + ADPglucose  (cytosol)
   Genes: LH22_RS00950

8. cellobiose glucohydrolase, EC 3.2.1.21
   H2O + CELB -> 2 beta-D-Glucose  (cytosol)
   Genes: LH22_RS15765

9. Trehalose-6-phosphate phosphohydrolase, EC 3.1.3.12
   H2O + Trehalose 6-phosphate -> Phosphate + TRHL  (cytosol)
   Genes: LH22_RS13815

Genes: LH22_RS12795, LH22_RS03680, LH22_RS00950, LH22_RS15765, LH22_RS13815, LH22_RS02630, LH22_RS14045, LH22_RS05850

Subsystem: Starch and sucrose metabolism